A KEGG organism pathway
Organism: Colwellia sp. PAMC 21821 (Prokaryotes > Bacteria > other Gammaproteobacteria > Colwellia)
Derived from the reference map by orthology, which does not show that the pathway is active here.

Reaction sequence 1:
(1) Pyruvate => (S)-2-Acetolactate. (S)-2-Acetolactate + CO2 <=> 2 Pyruvate (R00226, EC 2.2.1.6). Catalysed by acetolactate synthase I/II/III large subunit: A3Q33_03985, A3Q33_07695, A3Q33_15330; acetolactate synthase I/III small subunit: ilvH (A3Q33_15325); acetolactate synthase II small subunit: A3Q33_07690.
(2) (S)-2-Acetolactate <=> 3-Hydroxy-3-methyl-2-oxobutanoic acid (R05071, EC 1.1.1.86). Catalysed by ketol-acid reductoisomerase: A3Q33_07710.
(3) 3-Hydroxy-3-methyl-2-oxobutanoic acid => (R)-2,3-Dihydroxy-3-methylbutanoate. (R)-2,3-Dihydroxy-3-methylbutanoate + NADP+ <=> 3-Hydroxy-3-methyl-2-oxobutanoic acid + NADPH + H+ (R04440, EC 1.1.1.86). Catalysed by ketol-acid reductoisomerase: A3Q33_07710.
- Alternative to steps 2-3: (S)-2-Acetolactate => (R)-2,3-Dihydroxy-3-methylbutanoate. (R)-2,3-Dihydroxy-3-methylbutanoate + NADP+ <=> (S)-2-Acetolactate + NADPH + H+ (R04439, EC 1.1.1.86). Catalysed by ketol-acid reductoisomerase: A3Q33_07710.
(4) (R)-2,3-Dihydroxy-3-methylbutanoate => 3-Methyl-2-oxobutanoic acid. (R)-2,3-Dihydroxy-3-methylbutanoate <=> 3-Methyl-2-oxobutanoic acid + H2O (R04441, EC 4.2.1.9). Catalysed by dihydroxy-acid dehydratase: A3Q33_07680.
(5) 3-Methyl-2-oxobutanoic acid <=> L-Valine. L-Valine + 2-Oxoglutarate <=> 3-Methyl-2-oxobutanoic acid + L-Glutamate (R01214, EC 2.6.1.42). Catalysed by branched-chain amino acid aminotransferase: A3Q33_07685.
(6) New starting compound: 2-Oxobutanoate => (S)-2-Aceto-2-hydroxybutanoate. Pyruvate + 2-Oxobutanoate <=> (S)-2-Aceto-2-hydroxybutanoate + CO2 (R08648, EC 2.2.1.6). Catalysed by acetolactate synthase I/II/III large subunit: A3Q33_03985, A3Q33_07695, A3Q33_15330; acetolactate synthase I/III small subunit: ilvH; acetolactate synthase II small subunit: A3Q33_07690.
(7) (S)-2-Aceto-2-hydroxybutanoate <=> (R)-3-Hydroxy-3-methyl-2-oxopentanoate (R05069, EC 1.1.1.86). Catalysed by ketol-acid reductoisomerase: A3Q33_07710.
(8) (R)-3-Hydroxy-3-methyl-2-oxopentanoate => (R)-2,3-Dihydroxy-3-methylpentanoate. (R)-2,3-Dihydroxy-3-methylpentanoate + NADP+ <=> (R)-3-Hydroxy-3-methyl-2-oxopentanoate + NADPH + H+ (R05068, EC 1.1.1.86). Catalysed by ketol-acid reductoisomerase: A3Q33_07710.
(9) (R)-2,3-Dihydroxy-3-methylpentanoate => (S)-3-Methyl-2-oxopentanoic acid. (R)-2,3-Dihydroxy-3-methylpentanoate <=> (S)-3-Methyl-2-oxopentanoic acid + H2O (R05070, EC 4.2.1.9). Catalysed by dihydroxy-acid dehydratase: A3Q33_07680.
(10) (S)-3-Methyl-2-oxopentanoic acid <=> L-Isoleucine. L-Isoleucine + 2-Oxoglutarate <=> (S)-3-Methyl-2-oxopentanoic acid + L-Glutamate (R02199, EC 2.6.1.42). Catalysed by branched-chain amino acid aminotransferase: A3Q33_07685.

Reaction sequence 2:
(1) Oxaloacetate + Acetyl-CoA => Citrate. Citrate + CoA <=> Acetyl-CoA + H2O + Oxaloacetate (R00351, EC 2.3.3.1, 2.3.3.5). Catalysed by citrate synthase: gltA (A3Q33_16325); 2-methylcitrate synthase: A3Q33_19060.
(2) Citrate => Isocitrate. Citrate <=> cis-Aconitate + H2O (R01325, EC 4.2.1.3). Catalysed by aconitate hydratase: acnA (A3Q33_18610); aconitate hydratase 2 / 2-methylisocitrate dehydratase: A3Q33_05795. Then: Isocitrate <=> cis-Aconitate + H2O (R01900, EC 4.2.1.3). Catalysed by aconitate hydratase: acnA; aconitate hydratase 2 / 2-methylisocitrate dehydratase: A3Q33_05795. Alternatively: Citrate <=> Isocitrate (R01324, EC 4.2.1.3). Catalysed by aconitate hydratase: acnA; aconitate hydratase 2 / 2-methylisocitrate dehydratase: A3Q33_05795.
(3) Isocitrate => 2-Oxoglutarate. Isocitrate + NADP+ <=> Oxalosuccinate + NADPH + H+ (R01899, EC 1.1.1.42). Catalysed by isocitrate dehydrogenase: A3Q33_17020, A3Q33_17025. Then: Oxalosuccinate <=> 2-Oxoglutarate + CO2 (R00268, EC 1.1.1.42). Catalysed by isocitrate dehydrogenase: A3Q33_17020, A3Q33_17025. Alternatively: Isocitrate + NADP+ <=> 2-Oxoglutarate + CO2 + NADPH + H+ (R00267, EC 1.1.1.42). Catalysed by isocitrate dehydrogenase: A3Q33_17020, A3Q33_17025. Alternatively: Isocitrate + NAD+ <=> 2-Oxoglutarate + CO2 + NADH + H+ (R00709, EC 1.1.1.41). Catalysed by isocitrate dehydrogenase (NAD+): A3Q33_15930.

Reaction sequence 3:
(1) L-Glutamate => N-Acetyl-L-glutamate. Acetyl-CoA + L-Glutamate <=> CoA + N-Acetyl-L-glutamate (R00259, EC 2.3.1.1). Catalysed by argininosuccinate lyase / amino-acid N-acetyltransferase: A3Q33_07285; amino-acid N-acetyltransferase: A3Q33_07280.
(2) N-Acetyl-L-glutamate => N-Acetyl-L-glutamate 5-phosphate. ATP + N-Acetyl-L-glutamate <=> ADP + N-Acetyl-L-glutamate 5-phosphate (R02649, EC 2.7.2.8). Catalysed by acetylglutamate kinase: A3Q33_07300.
(3) N-Acetyl-L-glutamate 5-phosphate => N-Acetyl-L-glutamate 5-semialdehyde. N-Acetyl-L-glutamate 5-semialdehyde + Orthophosphate + NADP+ <=> N-Acetyl-L-glutamate 5-phosphate + NADPH + H+ (R03443, EC 1.2.1.38). Catalysed by N-acetyl-gamma-glutamyl-phosphate reductase: A3Q33_07305.
(4) N-Acetyl-L-glutamate 5-semialdehyde => N-Acetylornithine. N-Acetylornithine + 2-Oxoglutarate <=> N-Acetyl-L-glutamate 5-semialdehyde + L-Glutamate (R02283, EC 2.6.1.11). Catalysed by acetylornithine/N-succinyldiaminopimelate aminotransferase: A3Q33_06960.
(5) N-Acetylornithine => L-Ornithine. N-Acetylornithine + H2O <=> Acetate + L-Ornithine (R00669, EC 3.5.1.16). Catalysed by acetylornithine deacetylase: A3Q33_07310.

Reaction sequence 4:
(1) 3-Methyl-2-oxobutanoic acid + Acetyl-CoA => alpha-Isopropylmalate. alpha-Isopropylmalate + CoA <=> Acetyl-CoA + 3-Methyl-2-oxobutanoic acid + H2O (R01213, EC 2.3.3.13). Catalysed by 2-isopropylmalate synthase: A3Q33_12620.
(2) alpha-Isopropylmalate => (2R,3S)-3-Isopropylmalate. alpha-Isopropylmalate <=> 2-Isopropylmaleate + H2O (R03968, EC 4.2.1.33). Catalysed by 3-isopropylmalate/(R)-2-methylmalate dehydratase large subunit: A3Q33_12610; 3-isopropylmalate/(R)-2-methylmalate dehydratase small subunit: leuD (A3Q33_12605). Then: (2R,3S)-3-Isopropylmalate <=> 2-Isopropylmaleate + H2O (R04001, EC 4.2.1.33). Catalysed by 3-isopropylmalate/(R)-2-methylmalate dehydratase large subunit: A3Q33_12610; 3-isopropylmalate/(R)-2-methylmalate dehydratase small subunit: leuD.
(3) (2R,3S)-3-Isopropylmalate => 4-Methyl-2-oxopentanoate. (2R,3S)-3-Isopropylmalate + NAD+ <=> (2S)-2-Isopropyl-3-oxosuccinate + NADH + H+ (R04426, EC 1.1.1.85). Catalysed by 3-isopropylmalate dehydrogenase: A3Q33_12615. Then: 4-Methyl-2-oxopentanoate + CO2 <=> (2S)-2-Isopropyl-3-oxosuccinate (R01652). Non-enzymatic.

Reaction sequence 5 (genes listed for only part of it):
(1) Pyruvate => (R)-2-Methylmalate. Reaction R07399. No gene is listed for this step.
(2) (R)-2-Methylmalate => 2-Methylmaleate. (R)-2-Methylmalate <=> 2-Methylmaleate + H2O (R03896, EC 4.2.1.35). Catalysed by 3-isopropylmalate/(R)-2-methylmalate dehydratase large subunit: A3Q33_12610; 3-isopropylmalate/(R)-2-methylmalate dehydratase small subunit: leuD.
(3) 2-Methylmaleate => D-erythro-3-Methylmalate. 2-Methylmaleate + H2O <=> D-erythro-3-Methylmalate (R03898, EC 4.2.1.35). Catalysed by 3-isopropylmalate/(R)-2-methylmalate dehydratase large subunit: A3Q33_12610; 3-isopropylmalate/(R)-2-methylmalate dehydratase small subunit: leuD.
(4) D-erythro-3-Methylmalate => 2-Oxobutanoate. 2-Oxobutanoate + CO2 + NADH + H+ <=> D-erythro-3-Methylmalate + NAD+ (R00994, EC 1.1.1.85). Catalysed by 3-isopropylmalate dehydrogenase: A3Q33_12615.

Further reactions:
- L-Aspartate => 4-Phospho-L-aspartate. ATP + L-Aspartate <=> ADP + 4-Phospho-L-aspartate (R00480, EC 2.7.2.4). Catalysed by aspartate kinase: A3Q33_18925.
- 4-Phospho-L-aspartate => L-Aspartate 4-semialdehyde. L-Aspartate 4-semialdehyde + Orthophosphate + NADP+ <=> 4-Phospho-L-aspartate + NADPH + H+ (R02291, EC 1.2.1.11). Catalysed by aspartate-semialdehyde dehydrogenase: A3Q33_13050.
- 2-Oxoglutarate <=> L-Glutamate. L-Alanine + 2-Oxoglutarate <=> Pyruvate + L-Glutamate (R00258, EC 2.6.1.2). Catalysed by alanine-synthesizing transaminase: A3Q33_19355.
- Links 2-Oxoglutarate + L-Phenylalanine and L-Glutamate + Phenylpyruvate. L-Phenylalanine + 2-Oxoglutarate <=> Phenylpyruvate + L-Glutamate (R00694, EC 2.6.1.1). Catalysed by aspartate aminotransferase: A3Q33_03990; aspartate aminotransferase: A3Q33_07480, A3Q33_07565.
- Links 2-Oxoglutarate + L-Tyrosine and L-Glutamate + 3-(4-Hydroxyphenyl)pyruvate. L-Tyrosine + 2-Oxoglutarate <=> 3-(4-Hydroxyphenyl)pyruvate + L-Glutamate (R00734, EC 2.6.1.1). Catalysed by aspartate aminotransferase: A3Q33_03990; aspartate aminotransferase: A3Q33_07480, A3Q33_07565.
- 2-Oxoglutarate => Succinyl-CoA. 2-Oxoglutarate + CoA + NAD+ <=> Succinyl-CoA + CO2 + NADH + H+ (R08549, EC 1.2.1.105). Catalysed by 2-oxoglutarate dehydrogenase E1 component: A3Q33_16350; dihydrolipoyl dehydrogenase: A3Q33_05810; 2-oxoglutarate dehydrogenase E2 component (dihydrolipoamide succinyltransferase): A3Q33_16355.
- 2-Oxoadipate => Glutaryl-CoA. 2-Oxoadipate + CoA + NAD+ <=> Glutaryl-CoA + CO2 + NADH + H+ (R01933, EC 1.2.1.-). Catalysed by dihydrolipoyl dehydrogenase: A3Q33_05810; 2-oxoglutarate dehydrogenase E2 component (dihydrolipoamide succinyltransferase): A3Q33_16355.
- Pyruvate => Acetyl-CoA. Pyruvate + CoA + NAD+ <=> Acetyl-CoA + CO2 + NADH + H+ (R00209, EC 1.2.1.104). Catalysed by pyruvate dehydrogenase E1 component: aceE (A3Q33_05820); dihydrolipoyl dehydrogenase: A3Q33_05810; pyruvate dehydrogenase E2 component (dihydrolipoyllysine-residue acetyltransferase): aceF (A3Q33_05815).
- 3-Methyl-2-oxobutanoic acid => 2-Methylpropanoyl-CoA. 3-Methyl-2-oxobutanoic acid + CoA + NAD+ <=> 2-Methylpropanoyl-CoA + CO2 + NADH + H+ (R01210, EC 1.2.1.25). Catalysed by 2-oxoisovalerate dehydrogenase E1 component subunit alpha: A3Q33_13550; 2-oxoisovalerate dehydrogenase E1 component subunit beta: A3Q33_13555; dihydrolipoyl dehydrogenase: A3Q33_05810; 2-oxoisovalerate dehydrogenase E2 component (dihydrolipoyl transacylase): A3Q33_13560; 2-oxoisovalerate dehydrogenase E1 component: A3Q33_11695.
- 2-Oxobutanoate <=> (S)-2-Aminobutanoate. (S)-2-Aminobutanoate + 2-Oxoglutarate <=> 2-Oxobutanoate + L-Glutamate (R10991, EC 2.6.1.42). Catalysed by branched-chain amino acid aminotransferase: A3Q33_07685.
- (S)-3-Methyl-2-oxopentanoic acid => (S)-2-Methylbutanoyl-CoA. (S)-3-Methyl-2-oxopentanoic acid + CoA + NAD+ <=> (S)-2-Methylbutanoyl-CoA + CO2 + NADH + H+ (R03171, EC 1.2.1.25). Catalysed by 2-oxoisovalerate dehydrogenase E1 component subunit alpha: A3Q33_13550; 2-oxoisovalerate dehydrogenase E1 component subunit beta: A3Q33_13555; dihydrolipoyl dehydrogenase: A3Q33_05810; 2-oxoisovalerate dehydrogenase E2 component (dihydrolipoyl transacylase): A3Q33_13560; 2-oxoisovalerate dehydrogenase E1 component: A3Q33_11695.
- Oxaloacetate <=> L-Aspartate. L-Aspartate + 2-Oxoglutarate <=> Oxaloacetate + L-Glutamate (R00355, EC 2.6.1.1). Catalysed by aspartate aminotransferase: A3Q33_03990; aspartate aminotransferase: A3Q33_07480, A3Q33_07565.
- alpha-Isopropylmalate => (2R,3S)-3-Isopropylmalate. (2R,3S)-3-Isopropylmalate <=> alpha-Isopropylmalate (R10170, EC 4.2.1.33). Catalysed by 3-isopropylmalate/(R)-2-methylmalate dehydratase large subunit: A3Q33_12610; 3-isopropylmalate/(R)-2-methylmalate dehydratase small subunit: leuD.
- (2R,3S)-3-Isopropylmalate => 4-Methyl-2-oxopentanoate. (2R,3S)-3-Isopropylmalate + NAD+ <=> 4-Methyl-2-oxopentanoate + CO2 + NADH + H+ (R10052, EC 1.1.1.85). Catalysed by 3-isopropylmalate dehydrogenase: A3Q33_12615.
- 4-Methyl-2-oxopentanoate <=> L-Leucine. L-Leucine + 2-Oxoglutarate <=> 4-Methyl-2-oxopentanoate + L-Glutamate (R01090, EC 2.6.1.42). Catalysed by branched-chain amino acid aminotransferase: A3Q33_07685.
- 4-Methyl-2-oxopentanoate => 3-Methylbutanoyl-CoA. 4-Methyl-2-oxopentanoate + CoA + NAD+ <=> 3-Methylbutanoyl-CoA + CO2 + NADH + H+ (R01651, EC 1.2.1.25). Catalysed by 2-oxoisovalerate dehydrogenase E1 component subunit alpha: A3Q33_13550; 2-oxoisovalerate dehydrogenase E1 component subunit beta: A3Q33_13555; dihydrolipoyl dehydrogenase: A3Q33_05810; 2-oxoisovalerate dehydrogenase E2 component (dihydrolipoyl transacylase): A3Q33_13560; 2-oxoisovalerate dehydrogenase E1 component: A3Q33_11695.
- L-Alanine <=> Pyruvate. L-Alanine + Glyoxylate <=> Pyruvate + Glycine (R00369, EC 2.6.1.44). Catalysed by alanine-glyoxylate transaminase / serine-glyoxylate transaminase / serine-pyruvate transaminase: A3Q33_16395.
- 2-(2'-Methylthio)ethylmalic acid <=> 3-(2'-Methylthio)ethylmalic acid (R08620, EC 4.2.1.170). Catalysed by 3-isopropylmalate/(R)-2-methylmalate dehydratase large subunit: A3Q33_12610.
- Links 2-Oxo-5-methylthiopentanoic acid and Homomethionine. 2-Oxo-5-methylthiopentanoic acid + L-Amino acid <=> Homomethionine + 2-Oxo acid (R08622, EC 2.6.1.-). Catalysed by branched-chain amino acid aminotransferase: A3Q33_07685.
- 2-(3'-Methylthio)propylmalic acid <=> 3-(3'-Methylthio)propylmalic acid (R08624, EC 4.2.1.170). Catalysed by 3-isopropylmalate/(R)-2-methylmalate dehydratase large subunit: A3Q33_12610.
- Links 2-Oxo-6-methylthiohexanoic acid and Dihomomethionine. 2-Oxo-6-methylthiohexanoic acid + L-Amino acid <=> Dihomomethionine + 2-Oxo acid (R08626, EC 2.6.1.-). Catalysed by branched-chain amino acid aminotransferase: A3Q33_07685.
- 2-(4'-Methylthio)butylmalic acid <=> 3-(4'-Methylthio)butylmalic acid (R08628, EC 4.2.1.170). Catalysed by 3-isopropylmalate/(R)-2-methylmalate dehydratase large subunit: A3Q33_12610.
- 2-(5'-Methylthio)pentylmalic acid <=> 3-(5'-Methylthio)pentylmalic acid (R08634, EC 4.2.1.170). Catalysed by 3-isopropylmalate/(R)-2-methylmalate dehydratase large subunit: A3Q33_12610.
- 2-(6'-Methylthio)hexylmalic acid <=> 3-(6'-Methylthio)hexylmalic acid (R08641, EC 4.2.1.170). Catalysed by 3-isopropylmalate/(R)-2-methylmalate dehydratase large subunit: A3Q33_12610.
- 2-(7'-Methylthio)heptylmalic acid <=> 3-(7'-Methylthio)heptylmalic acid (R08645, EC 4.2.1.170). Catalysed by 3-isopropylmalate/(R)-2-methylmalate dehydratase large subunit: A3Q33_12610.

This pathway is 2-Oxocarboxylic acid metabolism - Colwellia sp. PAMC 21821.
KEGG pathway colw01210
Class: Pathway map

Modules complete in this genome:
- Valine/isoleucine biosynthesis, pyruvate => valine / 2-oxobutanoate => isoleucine (M00019)
- Ornithine biosynthesis, glutamate => ornithine (M00028)
- Citrate cycle, first carbon oxidation, oxaloacetate => 2-oxoglutarate (M00010)
- Citrate cycle, second carbon oxidation, 2-oxoglutarate => oxaloacetate (M00011)
- Leucine biosynthesis, 2-oxoisovalerate => 2-oxoisocaproate (M00432)
- Pyruvate oxidation, pyruvate => acetyl-CoA (M00307)
